AGORA2 Lactobacillus jensenii JV V16: Tyrosine metabolism
Organism: Lactobacillus jensenii JV V16
4 reactions and 7 genes.
Reactions are grouped by the subsystem they have in other AGORA2 strains.

1. 3, 4-Dihydroxyphenylethyleneglycol:NAD+ Oxidoreductase (34DHOXPEGOX), EC 1.1.1.1
   3,4-Dihydroxymandelaldehyde + proton + Nicotinamide adenine dinucleotide - reduced ⇌ 3,4-Dihydroxyphenylethyleneglycol + Nicotinamide adenine dinucleotide  (cytoplasm)
   Genes: HMPREF0526_RS04880
   Rhea 31150; KEGG R04880; MetaNetX MNXR94833

2. 3-Maleylpyruvate cis-trans-isomerase (MPTI)
   Maleylpyruvate ⇌ 3-Fumarylpyruvate  (cytoplasm)
   Genes: WP_006587686.1 or WP_034530348.1

3. Tyrosine Transaminase (TYRTA), EC 2.6.1.1, 2.6.1.5, 2.6.1.57, 2.6.1.9
   2-Oxoglutarate + L-tyrosine ⇌ 3-(4-hydroxyphenyl)pyruvate + L-glutamate  (cytoplasm)
   Genes: 525329.3.106_21.peg or 525329.3.1164_21.peg
   KEGG R00734; MetaNetX MNXR105000

4. 4-Hydroxyphenylpyruvate:oxygen oxidoreductase (decarboxylating) (34HPPORdc)
   2 3-(4-hydroxyphenyl)pyruvate + O2 → 2 4-hydroxyphenylacetate + 2 Carbon dioxide  (cytoplasm)
   Genes: WP_022091363.1 or HMPREF0526_RS01515

Genes: HMPREF0526_RS04880, WP_022091363.1, HMPREF0526_RS01515, WP_006587686.1, WP_034530348.1, 525329.3.106_21.peg, 525329.3.1164_21.peg